GCA_006742065.1 (dienerlab/2026_strain_course): glycogen biosynthesis I (from ADP-D-Glucose)
Organism: an organism or community that the file does not name
10 reactions and 7 genes.

- ATP + Glucose-1-phosphate <=> PPi + ADPglucose in the cytosol. ATP:alpha-D-glucose-1-phosphate adenylyltransferase (EC 2.7.7.27), encoded by AP019716_1_3364.
- ADPglucose + glycogen(n-1) => ADP + Glycogen in the cytosol. glycogen synthase (ADPGlc) (EC 2.4.1.21), encoded by AP019716_1_3366.
- Amylose <=> Glycogen in the cytosol. 1,4-alpha-glucan branching enzyme (EC 2.4.1.18), encoded by AP019716_1_1218 or AP019716_1_3367.
- Glucose-1-phosphate <=> D-glucose-6-phosphate in the cytosol. alpha-D-Glucose 1-phosphate 1,6-phosphomutase (EC 5.4.2.2), encoded by AP019716_1_2624.
- Ribose 1-phosphate <=> ribose-5-phosphate in the cytosol. D-Ribose 1,5-phosphomutase (EC 5.4.2.7), encoded by AP019716_1_2624 or AP019716_1_904 or AP019716_1_911.
- alpha-D-Hexose 1-phosphate <=> alpha-D-Hexose 6-phosphate in the cytosol. alpha-D-Hexose 1-phosphate 1,6-phosphomutase (EC 5.4.2.2), encoded by AP019716_1_2624.
- branching glycogen => Glycogen in the cytosol. 1,4-alpha-glucan branching enzyme (glycogen -> bglycogen) (EC 2.4.1.18), encoded by AP019716_1_1218 or AP019716_1_3367.
- Glucose-1-phosphate <=> beta-D-Glucose 6-phosphate in the cytosol. alpha-D-glucose 1,6-phosphomutase (EC 5.4.2.2), encoded by AP019716_1_2624.
- Ribose 1-phosphate <=> alpha-D-Ribose 5-phosphate in the cytosol. D-Ribose 1,5-phosphomutase (EC 5.4.2.7), encoded by AP019716_1_2624 or AP019716_1_904 or AP019716_1_911.
- H2O + 4 ATP + 4 Glucose-1-phosphate => 4 PPi + 4 ADP + glycogen(n-1) in the cytosol. rxn90051_c0 (EC 2.4.1.21), encoded by AP019716_1_3366.